Organism: Acinetobacter johnsonii SH046
Category: Metabolite Pathway / Metabolic
Propagated by homology from SMP0000903

Summary:
The degradation of galactose, also known as Leloir pathway, requires 3 main enzymes once Beta-D-galactose has been converted to galactose through an Aldose-1-epimerase. These are: galactokinase , galactose-1-phosphate uridylyltransferase and UDP-glucose 4-epimerase. Beta-D-galactose can be uptaken from the environment through a galactose proton symporter. It can also be produced by lactose degradation involving a lactose permease to uptake lactose from the environment and a beta-galactosidase to turn lactose into Beta-D-galactose. Galactose is degraded through the following process: Beta-D-galactose is introduced into the cytoplasm through a galactose proton symporter, or it can be synthesized from an alpha lactose that is introduced into the cytoplasm through a lactose permease. Alpha lactose interacts with water through a beta-galactosidase resulting in a beta-D-glucose and beta-D-galactose. Beta-D-galactose is isomerized into D-galactose. D-Galactose undergoes phosphorylation through a galactokinase, hence producing galactose 1 phosphate. On the other side of the pathway, a gluose-1-phosphate (product of the interaction of alpha-D-glucose 6-phosphate with a phosphoglucomutase resulting in a alpha-D-glucose-1-phosphate, an isomer of Glucose 1-phosphate, or an isomer of Beta-D-glucose 1-phosphate) interacts with UTP and a hydrogen ion in order to produce a uridine diphosphate glucose. This is followed by the interaction of galactose-1-phosphate with an established amount of uridine diphosphate glucose through a galactose-1-phosphate uridylyltransferase, which in turn output a glucose-1-phosphate and a uridine diphosphate galactose. The glucose -1-phosphate is transformed into a uridine diphosphate glucose through UTP--glucose-1-phosphate uridylyltransferase. The product, uridine diphosphate glucose, can undergo a reversible reaction in which it can be turned into uridine diphosphategalactose through an UDP-glucose 4-epimerase, and so the cycle can keep going as long as more lactose or galactose is imported into the cell.

Pathway: Galactose Degradation/Leloir Pathway (SMP0439844)